Cardiolipin Biosynthesis CL(18:2(9Z,12Z)/20:1(11Z)/20:4(5Z,8Z,11Z,14Z)/20:4(5Z,8Z,11Z,14Z)) (SMP0099805, PW100828)

Organism: Drosophila melanogaster
Category: Metabolic

Description:
Cardiolipin (CL) is an important component of the inner mitochondrial membrane where it constitutes about 20% of the total lipid composition. It is essential for the optimal function of numerous enzymes that are involved in mitochondrial energy metabolism (Wikipedia). Cardiolipin biosynthesis occurs mainly in the mitochondria, but there also exists an alternative synthesis route for CDP-diacylglycerol that takes place in the endoplasmic reticulum. This second route may supplement this pathway. All membrane-localized enzymes are coloured dark green in the image. First, dihydroxyacetone phosphate (or glycerone phosphate) from glycolysis is used by the cytosolic enzyme glycerol-3-phosphate dehydrogenase [NAD(+)] to synthesize sn-glycerol 3-phosphate. Second, the mitochondrial outer membrane enzyme glycerol-3-phosphate acyltransferase esterifies an acyl-group to the sn-1 position of sn-glycerol 3-phosphate to form 1-acyl-sn-glycerol 3-phosphate (lysophosphatidic acid or LPA). Third, the enzyme 1-acyl-sn-glycerol-3-phosphate acyltransferase converts LPA into phosphatidic acid (PA or 1,2-diacyl-sn-glycerol 3-phosphate) by esterifying an acyl-group to the sn-2 position of the glycerol backbone. PA is then transferred to the inner mitochondrial membrane to continue cardiolipin synthesis. Fourth, magnesium-dependent phosphatidate cytidylyltransferase catalyzes the conversion of PA into CDP-diacylglycerol. Fifth, CDP-diacylglycerol--glycerol-3-phosphate 3-phosphatidyltransferase synthesizes phosphatidylglycerophosphate (PGP). Sixth, phosphatidylglycerophosphatase and protein-tyrosine phosphatase dephosphorylates PGP to form phosphatidylglycerol (PG). Last, cardiolipin synthase catalyzes the synthesis of cardiolipin by transferring a phosphatidyl group from a second CDP-diacylglycerol to PG. It requires a divalent metal cation cofactor.

Proteins:
Phosphatidate cytidylyltransferase (CdsA-RA, B6IDT4); BcDNA.GH07066 (mino, Q9Y137); 1-acyl-sn-glycerol-3-phosphate acyltransferase (Agpat1, Q9VYJ4); Glycerol-3-phosphate dehydrogenase [NAD(+)], cytoplasmic (Gpdh, Q9VML0); CDP-diacylglycerol--glycerol-3-phosphate 3-phosphatidyltransferase (PL D, Q9VE36); Phosphatidylglycerophosphatase and protein-tyrosine phosphatase 1 (PTPMT1, Q9VCI6); Probable cardiolipin synthase (CMP-forming) (CLS, Q9VBN4)

Metabolites:
CDP-DG(18:2(9Z,12Z)/20:1(11Z)); CDP-DG(20:4(5Z,8Z,11Z,14Z)/20:4(5Z,8Z,11Z,14Z)); CL(18:2(9Z,12Z)/20:1(11Z)/20:4(5Z,8Z,11Z,14Z)/20:4(5Z,8Z,11Z,14Z)); Coenzyme A; Cytidine monophosphate; Cytidine triphosphate; Dihydroxyacetone phosphate; Glycerol 3-phosphate; Gondoyl-CoA; Hydrogen Ion; LPA(18:2(9Z,12Z)/0:0); Linoleoyl-CoA; NAD; NADH; PA(18:2(9Z,12Z)/20:1(11Z)); PG(18:2(9Z,12Z)/20:1(11Z)); PGP(18:2(9Z,12Z)/20:1(11Z)); Phosphate; Pyrophosphate; Water

Steps:
1. NADH + Dihydroxyacetone phosphate + Hydrogen Ion => NAD + Glycerol 3-phosphate; enzyme: Glycerol-3-phosphate dehydrogenase [NAD(+)], cytoplasmic (Gpdh)
2. Linoleoyl-CoA + Glycerol 3-phosphate => Coenzyme A + LPA(18:2(9Z,12Z)/0:0); enzyme: BcDNA.GH07066 (mino)
3. Gondoyl-CoA + LPA(18:2(9Z,12Z)/0:0) => Coenzyme A + PA(18:2(9Z,12Z)/20:1(11Z)); enzyme: 1-acyl-sn-glycerol-3-phosphate acyltransferase (Agpat1)
4. Transport: PA(18:2(9Z,12Z)/20:1(11Z)) [Mitochondrial Outer Membrane] => PA(18:2(9Z,12Z)/20:1(11Z)) [Mitochondrial Inner Membrane]
5. Cytidine triphosphate + PA(18:2(9Z,12Z)/20:1(11Z)) => CDP-DG(18:2(9Z,12Z)/20:1(11Z)) + Pyrophosphate; enzyme: Phosphatidate cytidylyltransferase (CdsA-RA); EC 2.7.7.41
6. CDP-DG(18:2(9Z,12Z)/20:1(11Z)) + Glycerol 3-phosphate => Cytidine monophosphate + PGP(18:2(9Z,12Z)/20:1(11Z)); enzyme: CDP-diacylglycerol--glycerol-3-phosphate 3-phosphatidyltransferase (PL D); EC 2.7.8.5
7. PGP(18:2(9Z,12Z)/20:1(11Z)) + Water => PG(18:2(9Z,12Z)/20:1(11Z)) + Phosphate; enzyme: Phosphatidylglycerophosphatase and protein-tyrosine phosphatase 1 (PTPMT1)
8. PG(18:2(9Z,12Z)/20:1(11Z)) + CDP-DG(20:4(5Z,8Z,11Z,14Z)/20:4(5Z,8Z,11Z,14Z)) => Cytidine monophosphate + CL(18:2(9Z,12Z)/20:1(11Z)/20:4(5Z,8Z,11Z,14Z)/20:4(5Z,8Z,11Z,14Z)); enzyme: Probable cardiolipin synthase (CMP-forming) (CLS)

Linked pathways:
Glycolysis via Dihydroxyacetone phosphate